modelKMX_BGL (edkerk/pcSecYeastSpecies): Reactions with no subsystem (part 85 of 113)
Organism: an organism or community that the file does not name
17128 reactions and 738 genes.

- 723 ATP + 1446 H2O + 723 GTP + 33 Val-tRNA(Val) + 26 Ile-tRNA(Ile) + 33 Leu-tRNA(Leu) + 2 Trp-tRNA(Trp) + 4 Met-tRNA(Met) + 3 His-tRNA(His) + 12 Tyr-tRNA(Tyr) + 32 Ala-tRNA(Ala) + 17 Asn-tRNA(Asn) + 11 Gln-tRNA(Gln) + 22 Gly-tRNA(Gly) + 26 Lys-tRNA(Lys) + 16 Phe-tRNA(Phe) + 18 Pro-tRNA(Pro) + 43 Ser-tRNA(Ser) + 18 Thr-tRNA(Thr) + 18 Asp-tRNA(Asp) + 7 s_0428 + 20 s_0748 -> 1446 H+ + 723 ADP + 1446 phosphate + 723 GDP + 33 tRNA(Val), cytoplasmic + 26 tRNA(Ile), cytoplasmic + 33 tRNA(Leu), cytoplasmic + 2 tRNA(Trp), cytoplasmic + 4 tRNA(Met), cytoplasmic + 3 tRNA(His), cytoplasmic + 12 tRNA(Tyr), cytoplasmic + 32 tRNA(Ala), cytoplasmic + 17 tRNA(Asn), cytoplasmic + 11 tRNA(Gln), cytoplasmic + 22 tRNA(Gly), cytoplasmic + 26 tRNA(Lys), cytoplasmic + 16 tRNA(Phe), cytoplasmic + 18 tRNA(Pro), cytoplasmic + 43 tRNA(Ser), cytoplasmic + 18 tRNA(Thr), cytoplasmic + 18 tRNA(Asp), cytoplasmic + KLMA 40491 peptide + 7 s_1583 + 20 s_1591 in the cytoplasm. r_KLMA_40491_peptide_translation, no gene assigned.
- 2859 ATP + 5718 H2O + 2859 GTP + 104 Val-tRNA(Val) + 72 Ile-tRNA(Ile) + 155 Leu-tRNA(Leu) + 16 Trp-tRNA(Trp) + 16 Met-tRNA(Met) + 7 Cys-tRNA(Cys) + 24 His-tRNA(His) + 52 Tyr-tRNA(Tyr) + 106 Ala-tRNA(Ala) + 71 Asn-tRNA(Asn) + 46 Gln-tRNA(Gln) + 89 Gly-tRNA(Gly) + 106 Lys-tRNA(Lys) + 61 Phe-tRNA(Phe) + 63 Pro-tRNA(Pro) + 119 Ser-tRNA(Ser) + 71 Thr-tRNA(Thr) + 95 Asp-tRNA(Asp) + 52 s_0428 + 104 s_0748 -> 5718 H+ + 2859 ADP + 5718 phosphate + 2859 GDP + 104 tRNA(Val), cytoplasmic + 72 tRNA(Ile), cytoplasmic + 155 tRNA(Leu), cytoplasmic + 16 tRNA(Trp), cytoplasmic + 16 tRNA(Met), cytoplasmic + 7 tRNA(Cys), cytoplasmic + 24 tRNA(His), cytoplasmic + 52 tRNA(Tyr), cytoplasmic + 106 tRNA(Ala), cytoplasmic + 71 tRNA(Asn), cytoplasmic + 46 tRNA(Gln), cytoplasmic + 89 tRNA(Gly), cytoplasmic + 106 tRNA(Lys), cytoplasmic + 61 tRNA(Phe), cytoplasmic + 63 tRNA(Pro), cytoplasmic + 119 tRNA(Ser), cytoplasmic + 71 tRNA(Thr), cytoplasmic + 95 tRNA(Asp), cytoplasmic + KLMA 40494 peptide + 52 s_1583 + 104 s_1591 in the cytoplasm. r_KLMA_40494_peptide_translation, no gene assigned.
- 431 ATP + 862 H2O + 431 GTP + 11 Val-tRNA(Val) + 22 Ile-tRNA(Ile) + 21 Leu-tRNA(Leu) + 3 Trp-tRNA(Trp) + 5 Met-tRNA(Met) + 2 Cys-tRNA(Cys) + 6 His-tRNA(His) + 6 Tyr-tRNA(Tyr) + 12 Ala-tRNA(Ala) + 10 Asn-tRNA(Asn) + 13 Gln-tRNA(Gln) + 12 Gly-tRNA(Gly) + 16 Lys-tRNA(Lys) + 6 Phe-tRNA(Phe) + 7 Pro-tRNA(Pro) + 9 Ser-tRNA(Ser) + 12 Thr-tRNA(Thr) + 16 Asp-tRNA(Asp) + 10 s_0428 + 16 s_0748 -> 862 H+ + 431 ADP + 862 phosphate + 431 GDP + 11 tRNA(Val), cytoplasmic + 22 tRNA(Ile), cytoplasmic + 21 tRNA(Leu), cytoplasmic + 3 tRNA(Trp), cytoplasmic + 5 tRNA(Met), cytoplasmic + 2 tRNA(Cys), cytoplasmic + 6 tRNA(His), cytoplasmic + 6 tRNA(Tyr), cytoplasmic + 12 tRNA(Ala), cytoplasmic + 10 tRNA(Asn), cytoplasmic + 13 tRNA(Gln), cytoplasmic + 12 tRNA(Gly), cytoplasmic + 16 tRNA(Lys), cytoplasmic + 6 tRNA(Phe), cytoplasmic + 7 tRNA(Pro), cytoplasmic + 9 tRNA(Ser), cytoplasmic + 12 tRNA(Thr), cytoplasmic + 16 tRNA(Asp), cytoplasmic + KLMA 40502 peptide + 10 s_1583 + 16 s_1591 in the cytoplasm. r_KLMA_40502_peptide_translation, no gene assigned.
- 1099 ATP + 2198 H2O + 1099 GTP + 31 Val-tRNA(Val) + 29 Ile-tRNA(Ile) + 48 Leu-tRNA(Leu) + 13 Trp-tRNA(Trp) + 17 Met-tRNA(Met) + 4 Cys-tRNA(Cys) + 12 His-tRNA(His) + 37 Tyr-tRNA(Tyr) + 24 Ala-tRNA(Ala) + 27 Asn-tRNA(Asn) + 15 Gln-tRNA(Gln) + 37 Gly-tRNA(Gly) + 36 Lys-tRNA(Lys) + 23 Phe-tRNA(Phe) + 20 Pro-tRNA(Pro) + 47 Ser-tRNA(Ser) + 40 Thr-tRNA(Thr) + 35 Asp-tRNA(Asp) + 17 s_0428 + 37 s_0748 -> 2198 H+ + 1099 ADP + 2198 phosphate + 1099 GDP + 31 tRNA(Val), cytoplasmic + 29 tRNA(Ile), cytoplasmic + 48 tRNA(Leu), cytoplasmic + 13 tRNA(Trp), cytoplasmic + 17 tRNA(Met), cytoplasmic + 4 tRNA(Cys), cytoplasmic + 12 tRNA(His), cytoplasmic + 37 tRNA(Tyr), cytoplasmic + 24 tRNA(Ala), cytoplasmic + 27 tRNA(Asn), cytoplasmic + 15 tRNA(Gln), cytoplasmic + 37 tRNA(Gly), cytoplasmic + 36 tRNA(Lys), cytoplasmic + 23 tRNA(Phe), cytoplasmic + 20 tRNA(Pro), cytoplasmic + 47 tRNA(Ser), cytoplasmic + 40 tRNA(Thr), cytoplasmic + 35 tRNA(Asp), cytoplasmic + KLMA 40509 peptide + 17 s_1583 + 37 s_1591 in the cytoplasm. r_KLMA_40509_peptide_translation, no gene assigned.
- 1387 ATP + 2774 H2O + 1387 GTP + 47 Val-tRNA(Val) + 39 Ile-tRNA(Ile) + 65 Leu-tRNA(Leu) + 6 Trp-tRNA(Trp) + 12 Met-tRNA(Met) + 11 Cys-tRNA(Cys) + 17 His-tRNA(His) + 23 Tyr-tRNA(Tyr) + 43 Ala-tRNA(Ala) + 32 Asn-tRNA(Asn) + 28 Gln-tRNA(Gln) + 39 Gly-tRNA(Gly) + 46 Lys-tRNA(Lys) + 34 Phe-tRNA(Phe) + 25 Pro-tRNA(Pro) + 55 Ser-tRNA(Ser) + 37 Thr-tRNA(Thr) + 41 Asp-tRNA(Asp) + 30 s_0428 + 63 s_0748 -> 2774 H+ + 1387 ADP + 2774 phosphate + 1387 GDP + 47 tRNA(Val), cytoplasmic + 39 tRNA(Ile), cytoplasmic + 65 tRNA(Leu), cytoplasmic + 6 tRNA(Trp), cytoplasmic + 12 tRNA(Met), cytoplasmic + 11 tRNA(Cys), cytoplasmic + 17 tRNA(His), cytoplasmic + 23 tRNA(Tyr), cytoplasmic + 43 tRNA(Ala), cytoplasmic + 32 tRNA(Asn), cytoplasmic + 28 tRNA(Gln), cytoplasmic + 39 tRNA(Gly), cytoplasmic + 46 tRNA(Lys), cytoplasmic + 34 tRNA(Phe), cytoplasmic + 25 tRNA(Pro), cytoplasmic + 55 tRNA(Ser), cytoplasmic + 37 tRNA(Thr), cytoplasmic + 41 tRNA(Asp), cytoplasmic + KLMA 40510 peptide + 30 s_1583 + 63 s_1591 in the cytoplasm. r_KLMA_40510_peptide_translation, no gene assigned.
- 119 ATP + 238 H2O + 119 GTP + 3 Val-tRNA(Val) + 3 Ile-tRNA(Ile) + 4 Leu-tRNA(Leu) + Trp-tRNA(Trp) + 3 Met-tRNA(Met) + 2 Tyr-tRNA(Tyr) + 7 Ala-tRNA(Ala) + 3 Asn-tRNA(Asn) + 3 Gly-tRNA(Gly) + 5 Lys-tRNA(Lys) + 5 Phe-tRNA(Phe) + 7 Pro-tRNA(Pro) + 3 Ser-tRNA(Ser) + Thr-tRNA(Thr) + 2 Asp-tRNA(Asp) + 4 s_0428 + 3 s_0748 -> 238 H+ + 119 ADP + 238 phosphate + 119 GDP + 3 tRNA(Val), cytoplasmic + 3 tRNA(Ile), cytoplasmic + 4 tRNA(Leu), cytoplasmic + tRNA(Trp), cytoplasmic + 3 tRNA(Met), cytoplasmic + 2 tRNA(Tyr), cytoplasmic + 7 tRNA(Ala), cytoplasmic + 3 tRNA(Asn), cytoplasmic + 3 tRNA(Gly), cytoplasmic + 5 tRNA(Lys), cytoplasmic + 5 tRNA(Phe), cytoplasmic + 7 tRNA(Pro), cytoplasmic + 3 tRNA(Ser), cytoplasmic + tRNA(Thr), cytoplasmic + 2 tRNA(Asp), cytoplasmic + KLMA 40511 peptide + 4 s_1583 + 3 s_1591 in the cytoplasm. r_KLMA_40511_peptide_translation, no gene assigned.
- 697 ATP + 1394 H2O + 697 GTP + 27 Val-tRNA(Val) + 24 Ile-tRNA(Ile) + 17 Leu-tRNA(Leu) + 8 Trp-tRNA(Trp) + 5 Met-tRNA(Met) + 3 Cys-tRNA(Cys) + 16 His-tRNA(His) + 9 Tyr-tRNA(Tyr) + 36 Ala-tRNA(Ala) + 11 Asn-tRNA(Asn) + 12 Gln-tRNA(Gln) + 23 Gly-tRNA(Gly) + 20 Lys-tRNA(Lys) + 16 Phe-tRNA(Phe) + 15 Pro-tRNA(Pro) + 19 Ser-tRNA(Ser) + 21 Thr-tRNA(Thr) + 28 Asp-tRNA(Asp) + 20 s_0428 + 18 s_0748 -> 1394 H+ + 697 ADP + 1394 phosphate + 697 GDP + 27 tRNA(Val), cytoplasmic + 24 tRNA(Ile), cytoplasmic + 17 tRNA(Leu), cytoplasmic + 8 tRNA(Trp), cytoplasmic + 5 tRNA(Met), cytoplasmic + 3 tRNA(Cys), cytoplasmic + 16 tRNA(His), cytoplasmic + 9 tRNA(Tyr), cytoplasmic + 36 tRNA(Ala), cytoplasmic + 11 tRNA(Asn), cytoplasmic + 12 tRNA(Gln), cytoplasmic + 23 tRNA(Gly), cytoplasmic + 20 tRNA(Lys), cytoplasmic + 16 tRNA(Phe), cytoplasmic + 15 tRNA(Pro), cytoplasmic + 19 tRNA(Ser), cytoplasmic + 21 tRNA(Thr), cytoplasmic + 28 tRNA(Asp), cytoplasmic + KLMA 40512 peptide + 20 s_1583 + 18 s_1591 in the cytoplasm. r_KLMA_40512_peptide_translation, no gene assigned.
- 2283 ATP + 4566 H2O + 2283 GTP + 67 Val-tRNA(Val) + 71 Ile-tRNA(Ile) + 102 Leu-tRNA(Leu) + 10 Trp-tRNA(Trp) + 28 Met-tRNA(Met) + 13 Cys-tRNA(Cys) + 26 His-tRNA(His) + 27 Tyr-tRNA(Tyr) + 59 Ala-tRNA(Ala) + 56 Asn-tRNA(Asn) + 36 Gln-tRNA(Gln) + 56 Gly-tRNA(Gly) + 101 Lys-tRNA(Lys) + 52 Phe-tRNA(Phe) + 63 Pro-tRNA(Pro) + 99 Ser-tRNA(Ser) + 61 Thr-tRNA(Thr) + 80 Asp-tRNA(Asp) + 52 s_0428 + 82 s_0748 -> 4566 H+ + 2283 ADP + 4566 phosphate + 2283 GDP + 67 tRNA(Val), cytoplasmic + 71 tRNA(Ile), cytoplasmic + 102 tRNA(Leu), cytoplasmic + 10 tRNA(Trp), cytoplasmic + 28 tRNA(Met), cytoplasmic + 13 tRNA(Cys), cytoplasmic + 26 tRNA(His), cytoplasmic + 27 tRNA(Tyr), cytoplasmic + 59 tRNA(Ala), cytoplasmic + 56 tRNA(Asn), cytoplasmic + 36 tRNA(Gln), cytoplasmic + 56 tRNA(Gly), cytoplasmic + 101 tRNA(Lys), cytoplasmic + 52 tRNA(Phe), cytoplasmic + 63 tRNA(Pro), cytoplasmic + 99 tRNA(Ser), cytoplasmic + 61 tRNA(Thr), cytoplasmic + 80 tRNA(Asp), cytoplasmic + KLMA 40523 peptide + 52 s_1583 + 82 s_1591 in the cytoplasm. r_KLMA_40523_peptide_translation, no gene assigned.
- 837 ATP + 1674 H2O + 837 GTP + 36 Val-tRNA(Val) + 35 Ile-tRNA(Ile) + 28 Leu-tRNA(Leu) + Trp-tRNA(Trp) + 12 Met-tRNA(Met) + 8 Cys-tRNA(Cys) + 11 His-tRNA(His) + 9 Tyr-tRNA(Tyr) + 29 Ala-tRNA(Ala) + 18 Asn-tRNA(Asn) + 14 Gln-tRNA(Gln) + 29 Gly-tRNA(Gly) + 29 Lys-tRNA(Lys) + 12 Phe-tRNA(Phe) + 16 Pro-tRNA(Pro) + 31 Ser-tRNA(Ser) + 18 Thr-tRNA(Thr) + 30 Asp-tRNA(Asp) + 21 s_0428 + 31 s_0748 -> 1674 H+ + 837 ADP + 1674 phosphate + 837 GDP + 36 tRNA(Val), cytoplasmic + 35 tRNA(Ile), cytoplasmic + 28 tRNA(Leu), cytoplasmic + tRNA(Trp), cytoplasmic + 12 tRNA(Met), cytoplasmic + 8 tRNA(Cys), cytoplasmic + 11 tRNA(His), cytoplasmic + 9 tRNA(Tyr), cytoplasmic + 29 tRNA(Ala), cytoplasmic + 18 tRNA(Asn), cytoplasmic + 14 tRNA(Gln), cytoplasmic + 29 tRNA(Gly), cytoplasmic + 29 tRNA(Lys), cytoplasmic + 12 tRNA(Phe), cytoplasmic + 16 tRNA(Pro), cytoplasmic + 31 tRNA(Ser), cytoplasmic + 18 tRNA(Thr), cytoplasmic + 30 tRNA(Asp), cytoplasmic + KLMA 40524 peptide + 21 s_1583 + 31 s_1591 in the cytoplasm. r_KLMA_40524_peptide_translation, no gene assigned.
- 4099 ATP + 8198 H2O + 4099 GTP + 158 Val-tRNA(Val) + 124 Ile-tRNA(Ile) + 182 Leu-tRNA(Leu) + 22 Trp-tRNA(Trp) + 41 Met-tRNA(Met) + 11 Cys-tRNA(Cys) + 38 His-tRNA(His) + 69 Tyr-tRNA(Tyr) + 153 Ala-tRNA(Ala) + 90 Asn-tRNA(Asn) + 75 Gln-tRNA(Gln) + 131 Gly-tRNA(Gly) + 135 Lys-tRNA(Lys) + 103 Phe-tRNA(Phe) + 100 Pro-tRNA(Pro) + 138 Ser-tRNA(Ser) + 144 Thr-tRNA(Thr) + 109 Asp-tRNA(Asp) + 77 s_0428 + 149 s_0748 -> 8198 H+ + 4099 ADP + 8198 phosphate + 4099 GDP + 158 tRNA(Val), cytoplasmic + 124 tRNA(Ile), cytoplasmic + 182 tRNA(Leu), cytoplasmic + 22 tRNA(Trp), cytoplasmic + 41 tRNA(Met), cytoplasmic + 11 tRNA(Cys), cytoplasmic + 38 tRNA(His), cytoplasmic + 69 tRNA(Tyr), cytoplasmic + 153 tRNA(Ala), cytoplasmic + 90 tRNA(Asn), cytoplasmic + 75 tRNA(Gln), cytoplasmic + 131 tRNA(Gly), cytoplasmic + 135 tRNA(Lys), cytoplasmic + 103 tRNA(Phe), cytoplasmic + 100 tRNA(Pro), cytoplasmic + 138 tRNA(Ser), cytoplasmic + 144 tRNA(Thr), cytoplasmic + 109 tRNA(Asp), cytoplasmic + KLMA 40526 peptide + 77 s_1583 + 149 s_1591 in the cytoplasm. r_KLMA_40526_peptide_translation, no gene assigned.
- 1023 ATP + 2046 H2O + 1023 GTP + 38 Val-tRNA(Val) + 30 Ile-tRNA(Ile) + 44 Leu-tRNA(Leu) + 3 Trp-tRNA(Trp) + 17 Met-tRNA(Met) + 16 Cys-tRNA(Cys) + 18 His-tRNA(His) + 21 Tyr-tRNA(Tyr) + 30 Ala-tRNA(Ala) + 23 Asn-tRNA(Asn) + 12 Gln-tRNA(Gln) + 27 Gly-tRNA(Gly) + 30 Lys-tRNA(Lys) + 36 Phe-tRNA(Phe) + 22 Pro-tRNA(Pro) + 38 Ser-tRNA(Ser) + 27 Thr-tRNA(Thr) + 30 Asp-tRNA(Asp) + 18 s_0428 + 31 s_0748 -> 2046 H+ + 1023 ADP + 2046 phosphate + 1023 GDP + 38 tRNA(Val), cytoplasmic + 30 tRNA(Ile), cytoplasmic + 44 tRNA(Leu), cytoplasmic + 3 tRNA(Trp), cytoplasmic + 17 tRNA(Met), cytoplasmic + 16 tRNA(Cys), cytoplasmic + 18 tRNA(His), cytoplasmic + 21 tRNA(Tyr), cytoplasmic + 30 tRNA(Ala), cytoplasmic + 23 tRNA(Asn), cytoplasmic + 12 tRNA(Gln), cytoplasmic + 27 tRNA(Gly), cytoplasmic + 30 tRNA(Lys), cytoplasmic + 36 tRNA(Phe), cytoplasmic + 22 tRNA(Pro), cytoplasmic + 38 tRNA(Ser), cytoplasmic + 27 tRNA(Thr), cytoplasmic + 30 tRNA(Asp), cytoplasmic + KLMA 40528 peptide + 18 s_1583 + 31 s_1591 in the cytoplasm. r_KLMA_40528_peptide_translation, no gene assigned.
- 647 ATP + 1294 H2O + 647 GTP + 26 Val-tRNA(Val) + 27 Ile-tRNA(Ile) + 40 Leu-tRNA(Leu) + 7 Trp-tRNA(Trp) + 10 Met-tRNA(Met) + 3 Cys-tRNA(Cys) + 6 His-tRNA(His) + 16 Tyr-tRNA(Tyr) + 12 Ala-tRNA(Ala) + 16 Asn-tRNA(Asn) + 8 Gln-tRNA(Gln) + 14 Gly-tRNA(Gly) + 26 Lys-tRNA(Lys) + 13 Phe-tRNA(Phe) + 13 Pro-tRNA(Pro) + 21 Ser-tRNA(Ser) + 14 Thr-tRNA(Thr) + 21 Asp-tRNA(Asp) + 13 s_0428 + 17 s_0748 -> 1294 H+ + 647 ADP + 1294 phosphate + 647 GDP + 26 tRNA(Val), cytoplasmic + 27 tRNA(Ile), cytoplasmic + 40 tRNA(Leu), cytoplasmic + 7 tRNA(Trp), cytoplasmic + 10 tRNA(Met), cytoplasmic + 3 tRNA(Cys), cytoplasmic + 6 tRNA(His), cytoplasmic + 16 tRNA(Tyr), cytoplasmic + 12 tRNA(Ala), cytoplasmic + 16 tRNA(Asn), cytoplasmic + 8 tRNA(Gln), cytoplasmic + 14 tRNA(Gly), cytoplasmic + 26 tRNA(Lys), cytoplasmic + 13 tRNA(Phe), cytoplasmic + 13 tRNA(Pro), cytoplasmic + 21 tRNA(Ser), cytoplasmic + 14 tRNA(Thr), cytoplasmic + 21 tRNA(Asp), cytoplasmic + KLMA 40537 peptide + 13 s_1583 + 17 s_1591 in the cytoplasm. r_KLMA_40537_peptide_translation, no gene assigned.
- 1021 ATP + 2042 H2O + 1021 GTP + 33 Val-tRNA(Val) + 36 Ile-tRNA(Ile) + 53 Leu-tRNA(Leu) + 5 Trp-tRNA(Trp) + 11 Met-tRNA(Met) + 10 Cys-tRNA(Cys) + 10 His-tRNA(His) + 27 Tyr-tRNA(Tyr) + 28 Ala-tRNA(Ala) + 22 Asn-tRNA(Asn) + 13 Gln-tRNA(Gln) + 24 Gly-tRNA(Gly) + 37 Lys-tRNA(Lys) + 34 Phe-tRNA(Phe) + 23 Pro-tRNA(Pro) + 37 Ser-tRNA(Ser) + 33 Thr-tRNA(Thr) + 28 Asp-tRNA(Asp) + 18 s_0428 + 28 s_0748 -> 2042 H+ + 1021 ADP + 2042 phosphate + 1021 GDP + 33 tRNA(Val), cytoplasmic + 36 tRNA(Ile), cytoplasmic + 53 tRNA(Leu), cytoplasmic + 5 tRNA(Trp), cytoplasmic + 11 tRNA(Met), cytoplasmic + 10 tRNA(Cys), cytoplasmic + 10 tRNA(His), cytoplasmic + 27 tRNA(Tyr), cytoplasmic + 28 tRNA(Ala), cytoplasmic + 22 tRNA(Asn), cytoplasmic + 13 tRNA(Gln), cytoplasmic + 24 tRNA(Gly), cytoplasmic + 37 tRNA(Lys), cytoplasmic + 34 tRNA(Phe), cytoplasmic + 23 tRNA(Pro), cytoplasmic + 37 tRNA(Ser), cytoplasmic + 33 tRNA(Thr), cytoplasmic + 28 tRNA(Asp), cytoplasmic + KLMA 40539 peptide + 18 s_1583 + 28 s_1591 in the cytoplasm. r_KLMA_40539_peptide_translation, no gene assigned.
- 1039 ATP + 2078 H2O + 1039 GTP + 47 Val-tRNA(Val) + 42 Ile-tRNA(Ile) + 43 Leu-tRNA(Leu) + 4 Trp-tRNA(Trp) + 12 Met-tRNA(Met) + 8 Cys-tRNA(Cys) + 10 His-tRNA(His) + 14 Tyr-tRNA(Tyr) + 44 Ala-tRNA(Ala) + 22 Asn-tRNA(Asn) + 16 Gln-tRNA(Gln) + 38 Gly-tRNA(Gly) + 39 Lys-tRNA(Lys) + 12 Phe-tRNA(Phe) + 19 Pro-tRNA(Pro) + 36 Ser-tRNA(Ser) + 41 Thr-tRNA(Thr) + 29 Asp-tRNA(Asp) + 15 s_0428 + 28 s_0748 -> 2078 H+ + 1039 ADP + 2078 phosphate + 1039 GDP + 47 tRNA(Val), cytoplasmic + 42 tRNA(Ile), cytoplasmic + 43 tRNA(Leu), cytoplasmic + 4 tRNA(Trp), cytoplasmic + 12 tRNA(Met), cytoplasmic + 8 tRNA(Cys), cytoplasmic + 10 tRNA(His), cytoplasmic + 14 tRNA(Tyr), cytoplasmic + 44 tRNA(Ala), cytoplasmic + 22 tRNA(Asn), cytoplasmic + 16 tRNA(Gln), cytoplasmic + 38 tRNA(Gly), cytoplasmic + 39 tRNA(Lys), cytoplasmic + 12 tRNA(Phe), cytoplasmic + 19 tRNA(Pro), cytoplasmic + 36 tRNA(Ser), cytoplasmic + 41 tRNA(Thr), cytoplasmic + 29 tRNA(Asp), cytoplasmic + KLMA 40552 peptide + 15 s_1583 + 28 s_1591 in the cytoplasm. r_KLMA_40552_peptide_translation, no gene assigned.
- 383 ATP + 766 H2O + 383 GTP + 9 Val-tRNA(Val) + 9 Ile-tRNA(Ile) + 27 Leu-tRNA(Leu) + 6 Trp-tRNA(Trp) + 6 Met-tRNA(Met) + Cys-tRNA(Cys) + 5 His-tRNA(His) + 3 Tyr-tRNA(Tyr) + 14 Ala-tRNA(Ala) + 8 Asn-tRNA(Asn) + 4 Gln-tRNA(Gln) + 15 Gly-tRNA(Gly) + 10 Lys-tRNA(Lys) + 12 Phe-tRNA(Phe) + 7 Pro-tRNA(Pro) + 10 Ser-tRNA(Ser) + 11 Thr-tRNA(Thr) + 12 Asp-tRNA(Asp) + 9 s_0428 + 13 s_0748 -> 766 H+ + 383 ADP + 766 phosphate + 383 GDP + 9 tRNA(Val), cytoplasmic + 9 tRNA(Ile), cytoplasmic + 27 tRNA(Leu), cytoplasmic + 6 tRNA(Trp), cytoplasmic + 6 tRNA(Met), cytoplasmic + tRNA(Cys), cytoplasmic + 5 tRNA(His), cytoplasmic + 3 tRNA(Tyr), cytoplasmic + 14 tRNA(Ala), cytoplasmic + 8 tRNA(Asn), cytoplasmic + 4 tRNA(Gln), cytoplasmic + 15 tRNA(Gly), cytoplasmic + 10 tRNA(Lys), cytoplasmic + 12 tRNA(Phe), cytoplasmic + 7 tRNA(Pro), cytoplasmic + 10 tRNA(Ser), cytoplasmic + 11 tRNA(Thr), cytoplasmic + 12 tRNA(Asp), cytoplasmic + KLMA 40556 peptide + 9 s_1583 + 13 s_1591 in the cytoplasm. r_KLMA_40556_peptide_translation, no gene assigned.
- 1221 ATP + 2442 H2O + 1221 GTP + 34 Val-tRNA(Val) + 44 Ile-tRNA(Ile) + 75 Leu-tRNA(Leu) + 6 Trp-tRNA(Trp) + 9 Met-tRNA(Met) + 10 Cys-tRNA(Cys) + 14 His-tRNA(His) + 34 Tyr-tRNA(Tyr) + 28 Ala-tRNA(Ala) + 28 Asn-tRNA(Asn) + 21 Gln-tRNA(Gln) + 24 Gly-tRNA(Gly) + 42 Lys-tRNA(Lys) + 38 Phe-tRNA(Phe) + 28 Pro-tRNA(Pro) + 59 Ser-tRNA(Ser) + 39 Thr-tRNA(Thr) + 32 Asp-tRNA(Asp) + 21 s_0428 + 24 s_0748 -> 2442 H+ + 1221 ADP + 2442 phosphate + 1221 GDP + 34 tRNA(Val), cytoplasmic + 44 tRNA(Ile), cytoplasmic + 75 tRNA(Leu), cytoplasmic + 6 tRNA(Trp), cytoplasmic + 9 tRNA(Met), cytoplasmic + 10 tRNA(Cys), cytoplasmic + 14 tRNA(His), cytoplasmic + 34 tRNA(Tyr), cytoplasmic + 28 tRNA(Ala), cytoplasmic + 28 tRNA(Asn), cytoplasmic + 21 tRNA(Gln), cytoplasmic + 24 tRNA(Gly), cytoplasmic + 42 tRNA(Lys), cytoplasmic + 38 tRNA(Phe), cytoplasmic + 28 tRNA(Pro), cytoplasmic + 59 tRNA(Ser), cytoplasmic + 39 tRNA(Thr), cytoplasmic + 32 tRNA(Asp), cytoplasmic + KLMA 40569 peptide + 21 s_1583 + 24 s_1591 in the cytoplasm. r_KLMA_40569_peptide_translation, no gene assigned.
- 377 ATP + 754 H2O + 377 GTP + 13 Val-tRNA(Val) + 8 Ile-tRNA(Ile) + 13 Leu-tRNA(Leu) + Trp-tRNA(Trp) + 5 Met-tRNA(Met) + Cys-tRNA(Cys) + His-tRNA(His) + 5 Tyr-tRNA(Tyr) + 12 Ala-tRNA(Ala) + 7 Asn-tRNA(Asn) + 2 Gln-tRNA(Gln) + 14 Gly-tRNA(Gly) + 19 Lys-tRNA(Lys) + 12 Phe-tRNA(Phe) + 7 Pro-tRNA(Pro) + 17 Ser-tRNA(Ser) + 15 Thr-tRNA(Thr) + 11 Asp-tRNA(Asp) + 8 s_0428 + 17 s_0748 -> 754 H+ + 377 ADP + 754 phosphate + 377 GDP + 13 tRNA(Val), cytoplasmic + 8 tRNA(Ile), cytoplasmic + 13 tRNA(Leu), cytoplasmic + tRNA(Trp), cytoplasmic + 5 tRNA(Met), cytoplasmic + tRNA(Cys), cytoplasmic + tRNA(His), cytoplasmic + 5 tRNA(Tyr), cytoplasmic + 12 tRNA(Ala), cytoplasmic + 7 tRNA(Asn), cytoplasmic + 2 tRNA(Gln), cytoplasmic + 14 tRNA(Gly), cytoplasmic + 19 tRNA(Lys), cytoplasmic + 12 tRNA(Phe), cytoplasmic + 7 tRNA(Pro), cytoplasmic + 17 tRNA(Ser), cytoplasmic + 15 tRNA(Thr), cytoplasmic + 11 tRNA(Asp), cytoplasmic + KLMA 40571 peptide + 8 s_1583 + 17 s_1591 in the cytoplasm. r_KLMA_40571_peptide_translation, no gene assigned.
- 1699 ATP + 3398 H2O + 1699 GTP + 50 Val-tRNA(Val) + 51 Ile-tRNA(Ile) + 96 Leu-tRNA(Leu) + 8 Trp-tRNA(Trp) + 21 Met-tRNA(Met) + 13 Cys-tRNA(Cys) + 22 His-tRNA(His) + 27 Tyr-tRNA(Tyr) + 44 Ala-tRNA(Ala) + 45 Asn-tRNA(Asn) + 47 Gln-tRNA(Gln) + 40 Gly-tRNA(Gly) + 37 Lys-tRNA(Lys) + 35 Phe-tRNA(Phe) + 39 Pro-tRNA(Pro) + 71 Ser-tRNA(Ser) + 55 Thr-tRNA(Thr) + 39 Asp-tRNA(Asp) + 50 s_0428 + 59 s_0748 -> 3398 H+ + 1699 ADP + 3398 phosphate + 1699 GDP + 50 tRNA(Val), cytoplasmic + 51 tRNA(Ile), cytoplasmic + 96 tRNA(Leu), cytoplasmic + 8 tRNA(Trp), cytoplasmic + 21 tRNA(Met), cytoplasmic + 13 tRNA(Cys), cytoplasmic + 22 tRNA(His), cytoplasmic + 27 tRNA(Tyr), cytoplasmic + 44 tRNA(Ala), cytoplasmic + 45 tRNA(Asn), cytoplasmic + 47 tRNA(Gln), cytoplasmic + 40 tRNA(Gly), cytoplasmic + 37 tRNA(Lys), cytoplasmic + 35 tRNA(Phe), cytoplasmic + 39 tRNA(Pro), cytoplasmic + 71 tRNA(Ser), cytoplasmic + 55 tRNA(Thr), cytoplasmic + 39 tRNA(Asp), cytoplasmic + KLMA 40573 peptide + 50 s_1583 + 59 s_1591 in the cytoplasm. r_KLMA_40573_peptide_translation, no gene assigned.
- 1135 ATP + 2270 H2O + 1135 GTP + 48 Val-tRNA(Val) + 31 Ile-tRNA(Ile) + 56 Leu-tRNA(Leu) + 3 Trp-tRNA(Trp) + 14 Met-tRNA(Met) + 9 Cys-tRNA(Cys) + 13 His-tRNA(His) + 24 Tyr-tRNA(Tyr) + 29 Ala-tRNA(Ala) + 30 Asn-tRNA(Asn) + 16 Gln-tRNA(Gln) + 41 Gly-tRNA(Gly) + 50 Lys-tRNA(Lys) + 17 Phe-tRNA(Phe) + 26 Pro-tRNA(Pro) + 46 Ser-tRNA(Ser) + 36 Thr-tRNA(Thr) + 31 Asp-tRNA(Asp) + 17 s_0428 + 30 s_0748 -> 2270 H+ + 1135 ADP + 2270 phosphate + 1135 GDP + 48 tRNA(Val), cytoplasmic + 31 tRNA(Ile), cytoplasmic + 56 tRNA(Leu), cytoplasmic + 3 tRNA(Trp), cytoplasmic + 14 tRNA(Met), cytoplasmic + 9 tRNA(Cys), cytoplasmic + 13 tRNA(His), cytoplasmic + 24 tRNA(Tyr), cytoplasmic + 29 tRNA(Ala), cytoplasmic + 30 tRNA(Asn), cytoplasmic + 16 tRNA(Gln), cytoplasmic + 41 tRNA(Gly), cytoplasmic + 50 tRNA(Lys), cytoplasmic + 17 tRNA(Phe), cytoplasmic + 26 tRNA(Pro), cytoplasmic + 46 tRNA(Ser), cytoplasmic + 36 tRNA(Thr), cytoplasmic + 31 tRNA(Asp), cytoplasmic + KLMA 40583 peptide + 17 s_1583 + 30 s_1591 in the cytoplasm. r_KLMA_40583_peptide_translation, no gene assigned.
- 363 ATP + 726 H2O + 363 GTP + 9 Val-tRNA(Val) + 12 Ile-tRNA(Ile) + 24 Leu-tRNA(Leu) + 4 Met-tRNA(Met) + 2 His-tRNA(His) + 4 Tyr-tRNA(Tyr) + 15 Ala-tRNA(Ala) + 4 Asn-tRNA(Asn) + 8 Gln-tRNA(Gln) + 15 Gly-tRNA(Gly) + 15 Lys-tRNA(Lys) + 15 Phe-tRNA(Phe) + 10 Pro-tRNA(Pro) + 9 Ser-tRNA(Ser) + 4 Thr-tRNA(Thr) + 7 Asp-tRNA(Asp) + 6 s_0428 + 18 s_0748 -> 726 H+ + 363 ADP + 726 phosphate + 363 GDP + 9 tRNA(Val), cytoplasmic + 12 tRNA(Ile), cytoplasmic + 24 tRNA(Leu), cytoplasmic + 4 tRNA(Met), cytoplasmic + 2 tRNA(His), cytoplasmic + 4 tRNA(Tyr), cytoplasmic + 15 tRNA(Ala), cytoplasmic + 4 tRNA(Asn), cytoplasmic + 8 tRNA(Gln), cytoplasmic + 15 tRNA(Gly), cytoplasmic + 15 tRNA(Lys), cytoplasmic + 15 tRNA(Phe), cytoplasmic + 10 tRNA(Pro), cytoplasmic + 9 tRNA(Ser), cytoplasmic + 4 tRNA(Thr), cytoplasmic + 7 tRNA(Asp), cytoplasmic + KLMA 40587 peptide + 6 s_1583 + 18 s_1591 in the cytoplasm. r_KLMA_40587_peptide_translation, no gene assigned.
- 1157 ATP + 2314 H2O + 1157 GTP + 35 Val-tRNA(Val) + 41 Ile-tRNA(Ile) + 39 Leu-tRNA(Leu) + 2 Trp-tRNA(Trp) + 14 Met-tRNA(Met) + 13 Cys-tRNA(Cys) + 8 His-tRNA(His) + 20 Tyr-tRNA(Tyr) + 17 Ala-tRNA(Ala) + 40 Asn-tRNA(Asn) + 13 Gln-tRNA(Gln) + 18 Gly-tRNA(Gly) + 55 Lys-tRNA(Lys) + 29 Phe-tRNA(Phe) + 35 Pro-tRNA(Pro) + 58 Ser-tRNA(Ser) + 36 Thr-tRNA(Thr) + 30 Asp-tRNA(Asp) + 31 s_0428 + 44 s_0748 -> 2314 H+ + 1157 ADP + 2314 phosphate + 1157 GDP + 35 tRNA(Val), cytoplasmic + 41 tRNA(Ile), cytoplasmic + 39 tRNA(Leu), cytoplasmic + 2 tRNA(Trp), cytoplasmic + 14 tRNA(Met), cytoplasmic + 13 tRNA(Cys), cytoplasmic + 8 tRNA(His), cytoplasmic + 20 tRNA(Tyr), cytoplasmic + 17 tRNA(Ala), cytoplasmic + 40 tRNA(Asn), cytoplasmic + 13 tRNA(Gln), cytoplasmic + 18 tRNA(Gly), cytoplasmic + 55 tRNA(Lys), cytoplasmic + 29 tRNA(Phe), cytoplasmic + 35 tRNA(Pro), cytoplasmic + 58 tRNA(Ser), cytoplasmic + 36 tRNA(Thr), cytoplasmic + 30 tRNA(Asp), cytoplasmic + KLMA 40588 peptide + 31 s_1583 + 44 s_1591 in the cytoplasm. r_KLMA_40588_peptide_translation, no gene assigned.
- 665 ATP + 1330 H2O + 665 GTP + 31 Val-tRNA(Val) + 27 Ile-tRNA(Ile) + 30 Leu-tRNA(Leu) + 3 Trp-tRNA(Trp) + 10 Met-tRNA(Met) + 5 Cys-tRNA(Cys) + 7 His-tRNA(His) + 16 Tyr-tRNA(Tyr) + 14 Ala-tRNA(Ala) + 11 Asn-tRNA(Asn) + 13 Gln-tRNA(Gln) + 19 Gly-tRNA(Gly) + 23 Lys-tRNA(Lys) + 35 Phe-tRNA(Phe) + 14 Pro-tRNA(Pro) + 25 Ser-tRNA(Ser) + 11 Thr-tRNA(Thr) + 14 Asp-tRNA(Asp) + 7 s_0428 + 17 s_0748 -> 1330 H+ + 665 ADP + 1330 phosphate + 665 GDP + 31 tRNA(Val), cytoplasmic + 27 tRNA(Ile), cytoplasmic + 30 tRNA(Leu), cytoplasmic + 3 tRNA(Trp), cytoplasmic + 10 tRNA(Met), cytoplasmic + 5 tRNA(Cys), cytoplasmic + 7 tRNA(His), cytoplasmic + 16 tRNA(Tyr), cytoplasmic + 14 tRNA(Ala), cytoplasmic + 11 tRNA(Asn), cytoplasmic + 13 tRNA(Gln), cytoplasmic + 19 tRNA(Gly), cytoplasmic + 23 tRNA(Lys), cytoplasmic + 35 tRNA(Phe), cytoplasmic + 14 tRNA(Pro), cytoplasmic + 25 tRNA(Ser), cytoplasmic + 11 tRNA(Thr), cytoplasmic + 14 tRNA(Asp), cytoplasmic + KLMA 40592 peptide + 7 s_1583 + 17 s_1591 in the cytoplasm. r_KLMA_40592_peptide_translation, no gene assigned.
- 775 ATP + 1550 H2O + 775 GTP + 29 Val-tRNA(Val) + 28 Ile-tRNA(Ile) + 27 Leu-tRNA(Leu) + 4 Trp-tRNA(Trp) + 17 Met-tRNA(Met) + 12 Cys-tRNA(Cys) + 9 His-tRNA(His) + 9 Tyr-tRNA(Tyr) + 34 Ala-tRNA(Ala) + 23 Asn-tRNA(Asn) + 8 Gln-tRNA(Gln) + 36 Gly-tRNA(Gly) + 29 Lys-tRNA(Lys) + 8 Phe-tRNA(Phe) + 11 Pro-tRNA(Pro) + 24 Ser-tRNA(Ser) + 24 Thr-tRNA(Thr) + 17 Asp-tRNA(Asp) + 12 s_0428 + 26 s_0748 -> 1550 H+ + 775 ADP + 1550 phosphate + 775 GDP + 29 tRNA(Val), cytoplasmic + 28 tRNA(Ile), cytoplasmic + 27 tRNA(Leu), cytoplasmic + 4 tRNA(Trp), cytoplasmic + 17 tRNA(Met), cytoplasmic + 12 tRNA(Cys), cytoplasmic + 9 tRNA(His), cytoplasmic + 9 tRNA(Tyr), cytoplasmic + 34 tRNA(Ala), cytoplasmic + 23 tRNA(Asn), cytoplasmic + 8 tRNA(Gln), cytoplasmic + 36 tRNA(Gly), cytoplasmic + 29 tRNA(Lys), cytoplasmic + 8 tRNA(Phe), cytoplasmic + 11 tRNA(Pro), cytoplasmic + 24 tRNA(Ser), cytoplasmic + 24 tRNA(Thr), cytoplasmic + 17 tRNA(Asp), cytoplasmic + KLMA 40624 peptide + 12 s_1583 + 26 s_1591 in the cytoplasm. r_KLMA_40624_peptide_translation, no gene assigned.
- 1247 ATP + 2494 H2O + 1247 GTP + 51 Val-tRNA(Val) + 44 Ile-tRNA(Ile) + 67 Leu-tRNA(Leu) + 14 Trp-tRNA(Trp) + 17 Met-tRNA(Met) + 11 Cys-tRNA(Cys) + 8 His-tRNA(His) + 31 Tyr-tRNA(Tyr) + 52 Ala-tRNA(Ala) + 20 Asn-tRNA(Asn) + 15 Gln-tRNA(Gln) + 34 Gly-tRNA(Gly) + 26 Lys-tRNA(Lys) + 44 Phe-tRNA(Phe) + 23 Pro-tRNA(Pro) + 62 Ser-tRNA(Ser) + 36 Thr-tRNA(Thr) + 22 Asp-tRNA(Asp) + 25 s_0428 + 21 s_0748 -> 2494 H+ + 1247 ADP + 2494 phosphate + 1247 GDP + 51 tRNA(Val), cytoplasmic + 44 tRNA(Ile), cytoplasmic + 67 tRNA(Leu), cytoplasmic + 14 tRNA(Trp), cytoplasmic + 17 tRNA(Met), cytoplasmic + 11 tRNA(Cys), cytoplasmic + 8 tRNA(His), cytoplasmic + 31 tRNA(Tyr), cytoplasmic + 52 tRNA(Ala), cytoplasmic + 20 tRNA(Asn), cytoplasmic + 15 tRNA(Gln), cytoplasmic + 34 tRNA(Gly), cytoplasmic + 26 tRNA(Lys), cytoplasmic + 44 tRNA(Phe), cytoplasmic + 23 tRNA(Pro), cytoplasmic + 62 tRNA(Ser), cytoplasmic + 36 tRNA(Thr), cytoplasmic + 22 tRNA(Asp), cytoplasmic + KLMA 40627 peptide + 25 s_1583 + 21 s_1591 in the cytoplasm. r_KLMA_40627_peptide_translation, no gene assigned.
- 1137 ATP + 2274 H2O + 1137 GTP + 56 Val-tRNA(Val) + 41 Ile-tRNA(Ile) + 58 Leu-tRNA(Leu) + 4 Trp-tRNA(Trp) + 22 Met-tRNA(Met) + 10 Cys-tRNA(Cys) + 7 His-tRNA(His) + 21 Tyr-tRNA(Tyr) + 56 Ala-tRNA(Ala) + 20 Asn-tRNA(Asn) + 17 Gln-tRNA(Gln) + 49 Gly-tRNA(Gly) + 28 Lys-tRNA(Lys) + 39 Phe-tRNA(Phe) + 15 Pro-tRNA(Pro) + 49 Ser-tRNA(Ser) + 25 Thr-tRNA(Thr) + 13 Asp-tRNA(Asp) + 13 s_0428 + 25 s_0748 -> 2274 H+ + 1137 ADP + 2274 phosphate + 1137 GDP + 56 tRNA(Val), cytoplasmic + 41 tRNA(Ile), cytoplasmic + 58 tRNA(Leu), cytoplasmic + 4 tRNA(Trp), cytoplasmic + 22 tRNA(Met), cytoplasmic + 10 tRNA(Cys), cytoplasmic + 7 tRNA(His), cytoplasmic + 21 tRNA(Tyr), cytoplasmic + 56 tRNA(Ala), cytoplasmic + 20 tRNA(Asn), cytoplasmic + 17 tRNA(Gln), cytoplasmic + 49 tRNA(Gly), cytoplasmic + 28 tRNA(Lys), cytoplasmic + 39 tRNA(Phe), cytoplasmic + 15 tRNA(Pro), cytoplasmic + 49 tRNA(Ser), cytoplasmic + 25 tRNA(Thr), cytoplasmic + 13 tRNA(Asp), cytoplasmic + KLMA 50001 peptide + 13 s_1583 + 25 s_1591 in the cytoplasm. r_KLMA_50001_peptide_translation, no gene assigned.
- 1045 ATP + 2090 H2O + 1045 GTP + 44 Val-tRNA(Val) + 36 Ile-tRNA(Ile) + 37 Leu-tRNA(Leu) + 5 Trp-tRNA(Trp) + 6 Met-tRNA(Met) + 4 Cys-tRNA(Cys) + 8 His-tRNA(His) + 20 Tyr-tRNA(Tyr) + 53 Ala-tRNA(Ala) + 25 Asn-tRNA(Asn) + 16 Gln-tRNA(Gln) + 44 Gly-tRNA(Gly) + 35 Lys-tRNA(Lys) + 21 Phe-tRNA(Phe) + 19 Pro-tRNA(Pro) + 34 Ser-tRNA(Ser) + 36 Thr-tRNA(Thr) + 24 Asp-tRNA(Asp) + 19 s_0428 + 36 s_0748 -> 2090 H+ + 1045 ADP + 2090 phosphate + 1045 GDP + 44 tRNA(Val), cytoplasmic + 36 tRNA(Ile), cytoplasmic + 37 tRNA(Leu), cytoplasmic + 5 tRNA(Trp), cytoplasmic + 6 tRNA(Met), cytoplasmic + 4 tRNA(Cys), cytoplasmic + 8 tRNA(His), cytoplasmic + 20 tRNA(Tyr), cytoplasmic + 53 tRNA(Ala), cytoplasmic + 25 tRNA(Asn), cytoplasmic + 16 tRNA(Gln), cytoplasmic + 44 tRNA(Gly), cytoplasmic + 35 tRNA(Lys), cytoplasmic + 21 tRNA(Phe), cytoplasmic + 19 tRNA(Pro), cytoplasmic + 34 tRNA(Ser), cytoplasmic + 36 tRNA(Thr), cytoplasmic + 24 tRNA(Asp), cytoplasmic + KLMA 50012 peptide + 19 s_1583 + 36 s_1591 in the cytoplasm. r_KLMA_50012_peptide_translation, no gene assigned.
- 905 ATP + 1810 H2O + 905 GTP + 41 Val-tRNA(Val) + 30 Ile-tRNA(Ile) + 32 Leu-tRNA(Leu) + 6 Trp-tRNA(Trp) + 14 Met-tRNA(Met) + 11 Cys-tRNA(Cys) + 18 His-tRNA(His) + 13 Tyr-tRNA(Tyr) + 35 Ala-tRNA(Ala) + 16 Asn-tRNA(Asn) + 9 Gln-tRNA(Gln) + 50 Gly-tRNA(Gly) + 31 Lys-tRNA(Lys) + 19 Phe-tRNA(Phe) + 17 Pro-tRNA(Pro) + 23 Ser-tRNA(Ser) + 17 Thr-tRNA(Thr) + 25 Asp-tRNA(Asp) + 14 s_0428 + 31 s_0748 -> 1810 H+ + 905 ADP + 1810 phosphate + 905 GDP + 41 tRNA(Val), cytoplasmic + 30 tRNA(Ile), cytoplasmic + 32 tRNA(Leu), cytoplasmic + 6 tRNA(Trp), cytoplasmic + 14 tRNA(Met), cytoplasmic + 11 tRNA(Cys), cytoplasmic + 18 tRNA(His), cytoplasmic + 13 tRNA(Tyr), cytoplasmic + 35 tRNA(Ala), cytoplasmic + 16 tRNA(Asn), cytoplasmic + 9 tRNA(Gln), cytoplasmic + 50 tRNA(Gly), cytoplasmic + 31 tRNA(Lys), cytoplasmic + 19 tRNA(Phe), cytoplasmic + 17 tRNA(Pro), cytoplasmic + 23 tRNA(Ser), cytoplasmic + 17 tRNA(Thr), cytoplasmic + 25 tRNA(Asp), cytoplasmic + KLMA 50016 peptide + 14 s_1583 + 31 s_1591 in the cytoplasm. r_KLMA_50016_peptide_translation, no gene assigned.
- 767 ATP + 1534 H2O + 767 GTP + 27 Val-tRNA(Val) + 26 Ile-tRNA(Ile) + 30 Leu-tRNA(Leu) + 4 Trp-tRNA(Trp) + 9 Met-tRNA(Met) + 18 Cys-tRNA(Cys) + 10 His-tRNA(His) + 10 Tyr-tRNA(Tyr) + 26 Ala-tRNA(Ala) + 11 Asn-tRNA(Asn) + 11 Gln-tRNA(Gln) + 38 Gly-tRNA(Gly) + 29 Lys-tRNA(Lys) + 13 Phe-tRNA(Phe) + 19 Pro-tRNA(Pro) + 14 Ser-tRNA(Ser) + 27 Thr-tRNA(Thr) + 23 Asp-tRNA(Asp) + 12 s_0428 + 26 s_0748 -> 1534 H+ + 767 ADP + 1534 phosphate + 767 GDP + 27 tRNA(Val), cytoplasmic + 26 tRNA(Ile), cytoplasmic + 30 tRNA(Leu), cytoplasmic + 4 tRNA(Trp), cytoplasmic + 9 tRNA(Met), cytoplasmic + 18 tRNA(Cys), cytoplasmic + 10 tRNA(His), cytoplasmic + 10 tRNA(Tyr), cytoplasmic + 26 tRNA(Ala), cytoplasmic + 11 tRNA(Asn), cytoplasmic + 11 tRNA(Gln), cytoplasmic + 38 tRNA(Gly), cytoplasmic + 29 tRNA(Lys), cytoplasmic + 13 tRNA(Phe), cytoplasmic + 19 tRNA(Pro), cytoplasmic + 14 tRNA(Ser), cytoplasmic + 27 tRNA(Thr), cytoplasmic + 23 tRNA(Asp), cytoplasmic + KLMA 50017 peptide + 12 s_1583 + 26 s_1591 in the cytoplasm. r_KLMA_50017_peptide_translation, no gene assigned.
- 925 ATP + 1850 H2O + 925 GTP + 42 Val-tRNA(Val) + 21 Ile-tRNA(Ile) + 31 Leu-tRNA(Leu) + 7 Trp-tRNA(Trp) + 9 Met-tRNA(Met) + 5 Cys-tRNA(Cys) + 5 His-tRNA(His) + 20 Tyr-tRNA(Tyr) + 51 Ala-tRNA(Ala) + 17 Asn-tRNA(Asn) + 18 Gln-tRNA(Gln) + 47 Gly-tRNA(Gly) + 29 Lys-tRNA(Lys) + 17 Phe-tRNA(Phe) + 16 Pro-tRNA(Pro) + 33 Ser-tRNA(Ser) + 24 Thr-tRNA(Thr) + 17 Asp-tRNA(Asp) + 18 s_0428 + 35 s_0748 -> 1850 H+ + 925 ADP + 1850 phosphate + 925 GDP + 42 tRNA(Val), cytoplasmic + 21 tRNA(Ile), cytoplasmic + 31 tRNA(Leu), cytoplasmic + 7 tRNA(Trp), cytoplasmic + 9 tRNA(Met), cytoplasmic + 5 tRNA(Cys), cytoplasmic + 5 tRNA(His), cytoplasmic + 20 tRNA(Tyr), cytoplasmic + 51 tRNA(Ala), cytoplasmic + 17 tRNA(Asn), cytoplasmic + 18 tRNA(Gln), cytoplasmic + 47 tRNA(Gly), cytoplasmic + 29 tRNA(Lys), cytoplasmic + 17 tRNA(Phe), cytoplasmic + 16 tRNA(Pro), cytoplasmic + 33 tRNA(Ser), cytoplasmic + 24 tRNA(Thr), cytoplasmic + 17 tRNA(Asp), cytoplasmic + KLMA 50019 peptide + 18 s_1583 + 35 s_1591 in the cytoplasm. r_KLMA_50019_peptide_translation, no gene assigned.
- 1279 ATP + 2558 H2O + 1279 GTP + 35 Val-tRNA(Val) + 58 Ile-tRNA(Ile) + 77 Leu-tRNA(Leu) + 18 Trp-tRNA(Trp) + 20 Met-tRNA(Met) + 20 Cys-tRNA(Cys) + 17 His-tRNA(His) + 36 Tyr-tRNA(Tyr) + 34 Ala-tRNA(Ala) + 35 Asn-tRNA(Asn) + 15 Gln-tRNA(Gln) + 42 Gly-tRNA(Gly) + 30 Lys-tRNA(Lys) + 34 Phe-tRNA(Phe) + 24 Pro-tRNA(Pro) + 42 Ser-tRNA(Ser) + 31 Thr-tRNA(Thr) + 27 Asp-tRNA(Asp) + 22 s_0428 + 22 s_0748 -> 2558 H+ + 1279 ADP + 2558 phosphate + 1279 GDP + 35 tRNA(Val), cytoplasmic + 58 tRNA(Ile), cytoplasmic + 77 tRNA(Leu), cytoplasmic + 18 tRNA(Trp), cytoplasmic + 20 tRNA(Met), cytoplasmic + 20 tRNA(Cys), cytoplasmic + 17 tRNA(His), cytoplasmic + 36 tRNA(Tyr), cytoplasmic + 34 tRNA(Ala), cytoplasmic + 35 tRNA(Asn), cytoplasmic + 15 tRNA(Gln), cytoplasmic + 42 tRNA(Gly), cytoplasmic + 30 tRNA(Lys), cytoplasmic + 34 tRNA(Phe), cytoplasmic + 24 tRNA(Pro), cytoplasmic + 42 tRNA(Ser), cytoplasmic + 31 tRNA(Thr), cytoplasmic + 27 tRNA(Asp), cytoplasmic + KLMA 50020 peptide + 22 s_1583 + 22 s_1591 in the cytoplasm. r_KLMA_50020_peptide_translation, no gene assigned.
- 2743 ATP + 5486 H2O + 2743 GTP + 82 Val-tRNA(Val) + 88 Ile-tRNA(Ile) + 142 Leu-tRNA(Leu) + 12 Trp-tRNA(Trp) + 22 Met-tRNA(Met) + 7 Cys-tRNA(Cys) + 42 His-tRNA(His) + 32 Tyr-tRNA(Tyr) + 83 Ala-tRNA(Ala) + 97 Asn-tRNA(Asn) + 37 Gln-tRNA(Gln) + 72 Gly-tRNA(Gly) + 97 Lys-tRNA(Lys) + 52 Phe-tRNA(Phe) + 69 Pro-tRNA(Pro) + 135 Ser-tRNA(Ser) + 81 Thr-tRNA(Thr) + 89 Asp-tRNA(Asp) + 55 s_0428 + 77 s_0748 -> 5486 H+ + 2743 ADP + 5486 phosphate + 2743 GDP + 82 tRNA(Val), cytoplasmic + 88 tRNA(Ile), cytoplasmic + 142 tRNA(Leu), cytoplasmic + 12 tRNA(Trp), cytoplasmic + 22 tRNA(Met), cytoplasmic + 7 tRNA(Cys), cytoplasmic + 42 tRNA(His), cytoplasmic + 32 tRNA(Tyr), cytoplasmic + 83 tRNA(Ala), cytoplasmic + 97 tRNA(Asn), cytoplasmic + 37 tRNA(Gln), cytoplasmic + 72 tRNA(Gly), cytoplasmic + 97 tRNA(Lys), cytoplasmic + 52 tRNA(Phe), cytoplasmic + 69 tRNA(Pro), cytoplasmic + 135 tRNA(Ser), cytoplasmic + 81 tRNA(Thr), cytoplasmic + 89 tRNA(Asp), cytoplasmic + KLMA 50022 peptide + 55 s_1583 + 77 s_1591 in the cytoplasm. r_KLMA_50022_peptide_translation, no gene assigned.
- 651 ATP + 1302 H2O + 651 GTP + 26 Val-tRNA(Val) + 19 Ile-tRNA(Ile) + 33 Leu-tRNA(Leu) + 3 Trp-tRNA(Trp) + 8 Met-tRNA(Met) + 6 Cys-tRNA(Cys) + 9 His-tRNA(His) + 7 Tyr-tRNA(Tyr) + 26 Ala-tRNA(Ala) + 11 Asn-tRNA(Asn) + 9 Gln-tRNA(Gln) + 31 Gly-tRNA(Gly) + 18 Lys-tRNA(Lys) + 10 Phe-tRNA(Phe) + 19 Pro-tRNA(Pro) + 15 Ser-tRNA(Ser) + 20 Thr-tRNA(Thr) + 23 Asp-tRNA(Asp) + 11 s_0428 + 21 s_0748 -> 1302 H+ + 651 ADP + 1302 phosphate + 651 GDP + 26 tRNA(Val), cytoplasmic + 19 tRNA(Ile), cytoplasmic + 33 tRNA(Leu), cytoplasmic + 3 tRNA(Trp), cytoplasmic + 8 tRNA(Met), cytoplasmic + 6 tRNA(Cys), cytoplasmic + 9 tRNA(His), cytoplasmic + 7 tRNA(Tyr), cytoplasmic + 26 tRNA(Ala), cytoplasmic + 11 tRNA(Asn), cytoplasmic + 9 tRNA(Gln), cytoplasmic + 31 tRNA(Gly), cytoplasmic + 18 tRNA(Lys), cytoplasmic + 10 tRNA(Phe), cytoplasmic + 19 tRNA(Pro), cytoplasmic + 15 tRNA(Ser), cytoplasmic + 20 tRNA(Thr), cytoplasmic + 23 tRNA(Asp), cytoplasmic + KLMA 50024 peptide + 11 s_1583 + 21 s_1591 in the cytoplasm. r_KLMA_50024_peptide_translation, no gene assigned.
- 1111 ATP + 2222 H2O + 1111 GTP + 40 Val-tRNA(Val) + 53 Ile-tRNA(Ile) + 46 Leu-tRNA(Leu) + 13 Trp-tRNA(Trp) + 20 Met-tRNA(Met) + 10 Cys-tRNA(Cys) + 5 His-tRNA(His) + 19 Tyr-tRNA(Tyr) + 40 Ala-tRNA(Ala) + 23 Asn-tRNA(Asn) + 21 Gln-tRNA(Gln) + 48 Gly-tRNA(Gly) + 27 Lys-tRNA(Lys) + 38 Phe-tRNA(Phe) + 21 Pro-tRNA(Pro) + 43 Ser-tRNA(Ser) + 30 Thr-tRNA(Thr) + 16 Asp-tRNA(Asp) + 16 s_0428 + 26 s_0748 -> 2222 H+ + 1111 ADP + 2222 phosphate + 1111 GDP + 40 tRNA(Val), cytoplasmic + 53 tRNA(Ile), cytoplasmic + 46 tRNA(Leu), cytoplasmic + 13 tRNA(Trp), cytoplasmic + 20 tRNA(Met), cytoplasmic + 10 tRNA(Cys), cytoplasmic + 5 tRNA(His), cytoplasmic + 19 tRNA(Tyr), cytoplasmic + 40 tRNA(Ala), cytoplasmic + 23 tRNA(Asn), cytoplasmic + 21 tRNA(Gln), cytoplasmic + 48 tRNA(Gly), cytoplasmic + 27 tRNA(Lys), cytoplasmic + 38 tRNA(Phe), cytoplasmic + 21 tRNA(Pro), cytoplasmic + 43 tRNA(Ser), cytoplasmic + 30 tRNA(Thr), cytoplasmic + 16 tRNA(Asp), cytoplasmic + KLMA 50032 peptide + 16 s_1583 + 26 s_1591 in the cytoplasm. r_KLMA_50032_peptide_translation, no gene assigned.
- 559 ATP + 1118 H2O + 559 GTP + 14 Val-tRNA(Val) + 16 Ile-tRNA(Ile) + 31 Leu-tRNA(Leu) + 7 Trp-tRNA(Trp) + 6 Met-tRNA(Met) + 6 Cys-tRNA(Cys) + 8 His-tRNA(His) + 7 Tyr-tRNA(Tyr) + 15 Ala-tRNA(Ala) + 20 Asn-tRNA(Asn) + 9 Gln-tRNA(Gln) + 14 Gly-tRNA(Gly) + 18 Lys-tRNA(Lys) + 12 Phe-tRNA(Phe) + 9 Pro-tRNA(Pro) + 12 Ser-tRNA(Ser) + 16 Thr-tRNA(Thr) + 22 Asp-tRNA(Asp) + 12 s_0428 + 25 s_0748 -> 1118 H+ + 559 ADP + 1118 phosphate + 559 GDP + 14 tRNA(Val), cytoplasmic + 16 tRNA(Ile), cytoplasmic + 31 tRNA(Leu), cytoplasmic + 7 tRNA(Trp), cytoplasmic + 6 tRNA(Met), cytoplasmic + 6 tRNA(Cys), cytoplasmic + 8 tRNA(His), cytoplasmic + 7 tRNA(Tyr), cytoplasmic + 15 tRNA(Ala), cytoplasmic + 20 tRNA(Asn), cytoplasmic + 9 tRNA(Gln), cytoplasmic + 14 tRNA(Gly), cytoplasmic + 18 tRNA(Lys), cytoplasmic + 12 tRNA(Phe), cytoplasmic + 9 tRNA(Pro), cytoplasmic + 12 tRNA(Ser), cytoplasmic + 16 tRNA(Thr), cytoplasmic + 22 tRNA(Asp), cytoplasmic + KLMA 50036 peptide + 12 s_1583 + 25 s_1591 in the cytoplasm. r_KLMA_50036_peptide_translation, no gene assigned.
- 445 ATP + 890 H2O + 445 GTP + 13 Val-tRNA(Val) + 21 Ile-tRNA(Ile) + 19 Leu-tRNA(Leu) + Trp-tRNA(Trp) + 5 Met-tRNA(Met) + 4 Cys-tRNA(Cys) + 13 His-tRNA(His) + Tyr-tRNA(Tyr) + 21 Ala-tRNA(Ala) + 6 Asn-tRNA(Asn) + 5 Gln-tRNA(Gln) + 18 Gly-tRNA(Gly) + 9 Lys-tRNA(Lys) + 10 Phe-tRNA(Phe) + 7 Pro-tRNA(Pro) + 17 Ser-tRNA(Ser) + 11 Thr-tRNA(Thr) + 15 Asp-tRNA(Asp) + 13 s_0428 + 13 s_0748 -> 890 H+ + 445 ADP + 890 phosphate + 445 GDP + 13 tRNA(Val), cytoplasmic + 21 tRNA(Ile), cytoplasmic + 19 tRNA(Leu), cytoplasmic + tRNA(Trp), cytoplasmic + 5 tRNA(Met), cytoplasmic + 4 tRNA(Cys), cytoplasmic + 13 tRNA(His), cytoplasmic + tRNA(Tyr), cytoplasmic + 21 tRNA(Ala), cytoplasmic + 6 tRNA(Asn), cytoplasmic + 5 tRNA(Gln), cytoplasmic + 18 tRNA(Gly), cytoplasmic + 9 tRNA(Lys), cytoplasmic + 10 tRNA(Phe), cytoplasmic + 7 tRNA(Pro), cytoplasmic + 17 tRNA(Ser), cytoplasmic + 11 tRNA(Thr), cytoplasmic + 15 tRNA(Asp), cytoplasmic + KLMA 50038 peptide + 13 s_1583 + 13 s_1591 in the cytoplasm. r_KLMA_50038_peptide_translation, no gene assigned.
- 1165 ATP + 2330 H2O + 1165 GTP + 46 Val-tRNA(Val) + 49 Ile-tRNA(Ile) + 55 Leu-tRNA(Leu) + 8 Trp-tRNA(Trp) + 20 Met-tRNA(Met) + 21 Cys-tRNA(Cys) + 7 His-tRNA(His) + 19 Tyr-tRNA(Tyr) + 36 Ala-tRNA(Ala) + 29 Asn-tRNA(Asn) + 13 Gln-tRNA(Gln) + 46 Gly-tRNA(Gly) + 24 Lys-tRNA(Lys) + 39 Phe-tRNA(Phe) + 21 Pro-tRNA(Pro) + 56 Ser-tRNA(Ser) + 34 Thr-tRNA(Thr) + 24 Asp-tRNA(Asp) + 17 s_0428 + 18 s_0748 -> 2330 H+ + 1165 ADP + 2330 phosphate + 1165 GDP + 46 tRNA(Val), cytoplasmic + 49 tRNA(Ile), cytoplasmic + 55 tRNA(Leu), cytoplasmic + 8 tRNA(Trp), cytoplasmic + 20 tRNA(Met), cytoplasmic + 21 tRNA(Cys), cytoplasmic + 7 tRNA(His), cytoplasmic + 19 tRNA(Tyr), cytoplasmic + 36 tRNA(Ala), cytoplasmic + 29 tRNA(Asn), cytoplasmic + 13 tRNA(Gln), cytoplasmic + 46 tRNA(Gly), cytoplasmic + 24 tRNA(Lys), cytoplasmic + 39 tRNA(Phe), cytoplasmic + 21 tRNA(Pro), cytoplasmic + 56 tRNA(Ser), cytoplasmic + 34 tRNA(Thr), cytoplasmic + 24 tRNA(Asp), cytoplasmic + KLMA 50040 peptide + 17 s_1583 + 18 s_1591 in the cytoplasm. r_KLMA_50040_peptide_translation, no gene assigned.